Glycine and Serine Metabolism in an organism or community that the file does not name
Subsystem of SRR9220556.asm1 (Gibbons-Lab/2021_microbiome_course_data), a genome-scale metabolic model of an organism or community that the file does not name. It holds 17 reactions and 29 genes.
The model file names no subsystems; reactions are grouped by the subsystem or pathway that their identifiers have in BiGG, VMH, KEGG or MetaCyc, so a group may be only a fragment of its pathway.

1. 4-hydroxy-L-threonine aldolase
   4-Hydroxy-L-threonine ⇌ Glycolaldehyde + Glycine  (cytosol)
   Genes: k141_33_33

2. Glycine hydroxymethyltransferase, reversible, EC 2.1.2.1
   L-Serine + 5,6,7,8-Tetrahydrofolate ⇌ Glycine + H2O + 5,10-Methylenetetrahydrofolate  (cytosol)
   Genes: k141_153_10 or k141_186_13

3. Glycine C-acetyltransferase, EC 2.3.1.29, 2.3.1.37
   Acetyl-CoA + Glycine ⇌ L-2-Amino-3-oxobutanoate + CoA  (cytosol)
   Genes: k141_141_54

4. (S)-alpha-hydroxyglutarate dehydrogenase, EC 1.1.1.272, 1.1.1.399
   (S)-2-Hydroxyglutarate + NAD+ ⇌ 2-Oxoglutarate + H+ + NADH  (cytosol)
   Genes: k141_82_75

5. D-serine dehydrogenase
   NADP+ + D-Serine ⇌ 2-Aminomalonate semialdehyde + H+ + NADPH  (cytosol)
   Genes: k141_129_62

6. L-serine dehydrogenase, EC 1.1.1.276
   NADP+ + L-Serine ⇌ 2-Aminomalonate semialdehyde + H+ + NADPH  (cytosol)
   Genes: k141_129_62

7. Glycerate kinase, EC 2.7.1.165, 2.7.1.31
   ATP + (R)-Glycerate → D-Glycerate 2-phosphate + ADP + H+  (cytosol)
   Genes: k141_106_154 or k141_121_9 or k141_68_119

8. Homoserine dehydrogenase  NADH   irreversible, EC 1.1.1.3
   L-Aspartate 4-semialdehyde + H+ + NADH → L-Homoserine + NAD+  (cytosol)
   Genes: k141_12_8

9. Phosphoglycerate dehydrogenase, EC 1.1.1.95
   3-Phospho-D-glycerate + NAD+ → 3-Phosphohydroxypyruvate + H+ + NADH  (cytosol)
   Genes: k141_77_43 or k141_82_75 or k141_86_68

10. Phosphoserine transaminase, EC 2.6.1.52
   3-Phosphohydroxypyruvate + L-Glutamate → 2-Oxoglutarate + O-Phospho-L-serine  (cytosol)
   Genes: k141_33_67

11. Phosphoserine phosphatase (L-serine), EC 3.1.3.3
   H2O + O-Phospho-L-serine → Phosphate + L-Serine  (cytosol)
   Genes: k141_34_154 or k141_49_56

12. L-serine deaminase, EC 4.3.1.15, 4.3.1.17, 4.3.1.19
   L-Serine → Ammonium + Pyruvate  (cytosol)
   Genes: k141_106_144 or k141_106_149 or k141_178_87 or k141_68_139 or k141_85_51 or k141_97_8 or (k141_178_87 and k141_68_139)

13. Phospho-L-serine phosphatase (periplasmic), EC 3.1.3.3
   H2O + O-Phospho-L-serine → Phosphate + L-Serine  (periplasm)
   Genes: k141_135_83 or k141_156_10

14. Sarcosine oxidase, EC 1.5.3.1
   H2O + O2 + Sarcosine → Formaldehyde + Glycine + Hydrogen peroxide  (cytosol)
   Genes: k141_155_50 or k141_186_10

15. D-serine deaminase, EC 4.3.1.18
   D-Serine → Ammonium + Pyruvate  (cytosol)
   Genes: k141_178_87 or k141_86_100

16. S-2-hydroxyglutarate oxidase
   (S)-2-Hydroxyglutarate + O2 → 2-Oxoglutarate + Hydrogen peroxide  (cytosol)
   Genes: k141_68_6

17. L-threonine dehydrogenase, EC 1.1.1.103
   NAD+ + L-Threonine → L-2-Amino-3-oxobutanoate + H+ + NADH  (cytosol)
   Genes: k141_141_55 or k141_77_4